One subsystem of Escherichia_28 (cgj-tang/MAMBO_MCMC_run), a genome-scale metabolic model of an organism or community that the file does not name: 3 reactions and 3 genes.
The model file names no subsystems; reactions are grouped by the subsystem or pathway that their identifiers have in BiGG, VMH, KEGG or MetaCyc, so a group may be only a fragment of its pathway.

- L-Glutamate ⇌ D-Glutamate in the cytosol_0. L-Glutamate racemase (EC 5.1.1.3), encoded by kb|g.3201.peg.2976.
- ATP + D-Glutamate + UDP-N-acetylmuramoyl-L-alanine → ADP + Phosphate + H+ + UDP-N-acetylmuramoyl-L-alanyl-D-glutamate in the cytosol_0. UDP-N-acetylmuramoyl-L-alanine:D-glutamate ligase(ADP-forming) (EC 6.3.2.9), encoded by kb|g.3201.peg.3333.
- ATP + L-Alanine + UDP-MurNAc → ADP + Phosphate + H+ + UDP-N-acetylmuramoyl-L-alanine in the cytosol_0. UDP-N-acetylmuramate:L-alanine ligase (ADP-forming) (EC 6.3.2.8), encoded by kb|g.3201.peg.3162.

Genes: kb|g.3201.peg.2976, kb|g.3201.peg.3162, kb|g.3201.peg.3333

Subsystem: D-Glutamine and D-glutamate metabolism